ArabidopsisJuvenileLeafModel (emilpaulitz/PCM): Exchange
Organism: Arabidopsis thaliana
100 reactions and 37 genes.

reaction | equation | compartment | EC | gene rule | PMID
- | D-sorbitol <=> | cytoplasm | - | PMT5 | -
- | phosphate <=> | cytoplasm | - | PHT2;1 | -
- | guanosine <=> | cytoplasm | - | ENT1 | -
- | L-leucine <=> | cytoplasm | - | AAP6 | -
- | glycerol <=> | cytoplasm | - | PMT5 | -
- | uridine <=> | cytoplasm | - | FUR1 | -
- | malate <=> | cytoplasm | - | ALMT1 | -
- | myo-inositol <=> | cytoplasm | - | PMT5 | -
- | adenosine <=> | cytoplasm | - | ENT1 | -
- | L-threonine <=> | cytoplasm | - | AAP6 | -
- | L-valine <=> | cytoplasm | - | AAP6 | -
- | L-tyrosine <=> | cytoplasm | - | AAP6 | -
- | D-xylose <=> | cytoplasm | - | PMT5 | -
- | L-alanine <=> | cytoplasm | - | BAT1 or AAP6 | -
- | L-glutamine <=> | cytoplasm | - | AAP6 or AAP1 | -
- | thymidine <=> | cytoplasm | - | ENT1 | -
- | xanthine <=> | cytoplasm | - | UPS1 | -
- | citrate <=> | cytoplasm | - | FRD3 | -
- | L-arabinose <=> | cytoplasm | - | PMT5 | -
- | urea <=> | cytoplasm | - | DUR3 | -
- | L-ornithine <=> | cytoplasm | - | AAP6 | -
- | L-arginine <=> | cytoplasm | - | AAP6 or AAT1 or CAT5 or BAT1 | -
- | trans-zeatin <=> | cytoplasm | - | PUP1 | -
- | L-histidine <=> | cytoplasm | - | AAP6 or LHT1 | -
- | L-methionine <=> | cytoplasm | - | AAP6 | -
- | L-tryptophan <=> | cytoplasm | - | AAP6 | -
- | glucuronate <=> | cytoplasm | - | PMT5 | -
- | L-serine <=> | cytoplasm | - | AAP6 | -
- | Mg2+ <=> | cytoplasm | - | MGT1 or IRT1 | -
- | 4-aminobutyrate <=> | cytoplasm | - | AT1G08230 | -
- | glycine <=> | cytoplasm | - | AAP6 | -
- | L-lysine <=> | cytoplasm | - | BAT1 or AAP6 or LHT1 | -
- | sulfate <=> | cytoplasm | - | SULTR1;2 | -
- | L-glutamate <=> | cytoplasm | - | BAT1 or AAP6 or AAP1 | -
- | citrulline <=> | cytoplasm | - | AAT1 or CAT5 | -
- | L-proline <=> | cytoplasm | - | AAP6 or PROT1 or PROT2 or ProT3 | -
- | L-aspartate <=> | cytoplasm | - | AAP6 | -
- | L-isoleucine <=> | cytoplasm | - | AAP6 | -
- | mannose <=> | cytoplasm | - | PMT5 | -
- | sucrose <=> | cytoplasm | - | SUC1 | -
- | ammonia <=> | cytoplasm | - | AMT1;1 or AMT1;2 or AMT1;3 or AMT1;5 | -
- | NO3- <=> | cytoplasm | - | NAXT1 or NRT1.1 | -
- | indole-3-acetate <=> | cytoplasm | - | ABCB19 or EIR1 or PIN3 or PIN4 or PIN7 or AUX1 or PIN1 | -
- | L-asparagine <=> | cytoplasm | - | AAP6 or AAP1 | -
- | xylitol <=> | cytoplasm | - | PMT5 | -
- | cytidine <=> | cytoplasm | - | ENT1 | -
- | D-lactate <=> | cytoplasm | - | NIP2;1 | -
- | L-cysteine <=> | cytoplasm | - | AAP6 | -
- | urate <=> | cytoplasm | - | UPS1 | -
- | L-phenylalanine <=> | cytoplasm | - | AAP6 | -
Boundary reactions, cytoplasm, both ways: H2O; reduced flavodoxin; an oxidized ferroprotein (Fe III); reduced glutaredoxin; an oxidized hemoprotein; reduced hemoprotein; reduced ferroprotein (Fe II); an oxidized thioredoxin; maltose; reduced NrdH glutaredoxin-like protein; reduced thioredoxin; alpha-D-glucose; O2; reduced rubredoxin; an oxidized NrdH glutaredoxin-like protein; an oxidized ferredoxin; reduced ferredoxin; CO2; an oxidized flavodoxin; an oxidized glutaredoxin; alpha-D-galactose; H+; hydrogen sulfide; starch; D-fructose; an oxidized rubredoxin.
Boundary reactions, cytoplasm, leaves the system: cholesterol; UTP; palmitate; C25-allenic-apo-aldehyde; CTP; riboflavin; dCTP; dTTP; L-ascorbate; dGTP; alpha-tocopherol; (+)-abscisate; dATP; chlorophyll a; sinapyl-alcohol; coenzyme A; nicotinamide; Folate; coumaryl-alcohol; GTP; cellulose; coniferyl alcohol; ATP.
Boundary reactions, cytoplasm, enters the system: PHOTON.

Genes: PMT5, PHT2;1, ENT1, AAP6, FUR1, ALMT1, BAT1, AAP1, UPS1, FRD3, DUR3, AAT1, CAT5, PUP1, LHT1, MGT1, IRT1, AT1G08230, SULTR1;2, PROT1, PROT2, ProT3, SUC1, AMT1;1, AMT1;2, AMT1;3, AMT1;5, NAXT1, NRT1.1, ABCB19, EIR1, PIN3, PIN4, PIN7, AUX1, PIN1, NIP2;1